Bacteroides cellulosilyticus DSM 14838 (cgj-tang/MAMBO_MCMC_run): Folate Metabolism
Organism: Bacteroides cellulosilyticus DSM 14838
19 reactions and 18 genes.
The model file names no subsystems; reactions are grouped by the subsystem or pathway that their identifiers have in BiGG, VMH, KEGG or MetaCyc, so a group may be only a fragment of its pathway.

reaction | equation | compartment | EC | gene rule | PMID
AKP1: alkaline phosphatase (Dihydroneopterin) | 7,8-dihydroneopterin 3'-triphosphate(4-) + 3 H2O → Dihydroneopterin + 2 H+ + 3 phosphate | cytosol | 3.1.3.1 | (0000000.0.peg.1023 and 0000000.0.peg.1024) or 0000000.0.peg.3221 | -
DHNPA2: dihydroneopterin aldolase | Dihydroneopterin → 6-hydroxymethyl dihydropterin + glycolaldehyde | cytosol | 4.1.2.25 | 537012.5.peg.745 | -
GCALDD: Glycolaldehyde dehydrogenase | glycolaldehyde + H2O + NAD+ → glycolate + 2 H+ + NADH | cytosol | 1.2.1.21 | - | -
DAPMDH: Meso-diaminopimelate D-dehydrogenase | meso-2,6-Diaminoheptanedioate + H2O + NADP+ ⇌ H+ + L-2-Amino-6-oxopimelate + NADPH + Ammonium | cytosol | 1.4.1.16 | 537012.5.peg.4861 | -
DHFOR2: dihydrofolate reductase | 7,8-Dihydrofolate + NADP+ ⇌ Folate + NADPH | cytosol | 1.5.1.3 | 0000000.0.peg.843 | -
FORTHFC: Formiminotetrahydrofolate cyclodeaminase (EC 4.3.1.4) | 5-Formiminotetrahydrofolate + 2 H+ ⇌ 5,10-Methenyltetrahydrofolate + Ammonium | cytosol | 3.2.1.18 | 0000000.0.peg.2412 | -
MTHFC: methenyltetrahydrofolate cyclohydrolase | H2O + 5,10-Methenyltetrahydrofolate ⇌ 10-Formyltetrahydrofolate + H+ | cytosol | 3.5.4.9 | 0000000.0.peg.2491 or 0000000.0.peg.4167 | -
FPGS7: folylpolyglutamate synthetase (10fthf) | 10-Formyltetrahydrofolate + ATP + 4 L-glutamate(1-) → 10-formyltetrahydrofolate-[Glu](5) + ADP + 3 H2O + H+ + phosphate | cytosol | 6.3.2.17 | 0000000.0.peg.513 | -
FTHFD: formyltetrahydrofolate deformylase | 10-Formyltetrahydrofolate + H2O → Formate + H+ + 5,6,7,8-Tetrahydrofolate | cytosol | 3.5.1.10 | 0000000.0.peg.541 | -
FTHFL: Formate-tetrahydrofolate ligase | ATP + Formate + 5,6,7,8-Tetrahydrofolate → 10-Formyltetrahydrofolate + ADP + phosphate | cytosol | 6.3.2.17 | 0000000.0.peg.4167 | -
FPGS: folylpolyglutamate synthetase | ATP + 4 L-glutamate(1-) + 5,6,7,8-Tetrahydrofolate → pentaglutamyl folate (THF) + ADP + 3 H2O + H+ + phosphate | cytosol | 6.3.2.17 | 537012.5.peg.513 | -
FPGS_tm: TetrahydrofolateL-glutamate gamma-ligase (ADP-forming) | ATP + L-glutamate(1-) + 5,6,7,8-Tetrahydrofolate → ADP + H+ + phosphate + Tetrahydrofolyl-[Glu](2) | cytosol | 6.3.2.17 | 0000000.0.peg.513 | -
GLUFORT: Glutamate formiminotransferase (EC 2.1.2.5) @ Glutamate formyltransferase | 5-Formiminotetrahydrofolate + L-glutamate(1-) ⇌ N-Formimidoyl-L-glutamate + H+ + 5,6,7,8-Tetrahydrofolate | cytosol | 2.1.2.5 | 0000000.0.peg.2410 | -
MTHFD: methylenetetrahydrofolate dehydrogenase (NADP) | 5,10-Methylenetetrahydrofolate + NADP+ ⇌ 5,10-Methenyltetrahydrofolate + NADPH | cytosol | 1.5.1.5 | 0000000.0.peg.2491 | -
FTHFCL: 5-formethyltetrahydrofolate cyclo-ligase | 5-formyltetrahydrofolate(2-) + ATP → ADP + 5,10-Methenyltetrahydrofolate + phosphate | cytosol | 6.3.3.2 | 0000000.0.peg.2959 | -
HPPK: 2-amino-4-hydroxy-6-hydroxymethyldihydropteridine diphosphokinase | 2-Amino-4-hydroxy-6-hydroxymethyl-7,8-dihydropteridine + ATP → 2-Amino-4-hydroxy-6-hydroxymethyl-7,8-dihydropteridine diphosphate + AMP + H+ | cytosol | 2.7.6.3 | 0000000.0.peg.1806 or 0000000.0.peg.4178 | -
FOLD3: dihydropteroate synthase | 2-Amino-4-hydroxy-6-hydroxymethyl-7,8-dihydropteridine diphosphate + 4-Aminobenzoate → Dihydropteroate + Diphosphate | cytosol | 2.5.1.15 | 0000000.0.peg.1042 | -
METFR: methylenetetrahydrofolate reductase NADPH2 | 5-Methyltetrahydrofolate + NADP+ ⇌ 2 H+ + 5,10-Methylenetetrahydrofolate + NADPH | cytosol | 1.5.1.20 | 0000000.0.peg.125 | -
r0792: 5-methyltetrahydrofolate:NAD+ oxidoreductase One carbon pool by folate / Methane metabolism EC:1.5.1.20 | 5-Methyltetrahydrofolate + NAD+ ⇌ 2 H+ + 5,10-Methylenetetrahydrofolate + NADH | cytosol | 1.5.1.20 | 0000000.0.peg.125 | -